One subsystem of ecModel_batch (SysBioChalmers/EnzymeConstrained_humanModels), a genome-scale metabolic model of Homo sapiens: 425 reactions and 6 genes (part 1 of 2).

1. HMR_0160
   L-carnitine [cytosol] + O-butanoylcarnitine [mitochondria] → L-carnitine [mitochondria] + O-butanoylcarnitine [cytosol]
   Genes: SLC25A20

2. HMR_0162
   L-carnitine [mitochondria] + L-octanoylcarnitine [cytosol] → L-carnitine [cytosol] + L-octanoylcarnitine [mitochondria]
   Genes: SLC25A20

3. HMR_2596
   L-carnitine [cytosol] + O-propanoylcarnitine [mitochondria] → L-carnitine [mitochondria] + O-propanoylcarnitine [cytosol]
   Genes: SLC25A20 or SLC25A29

4. HMR_2592
   L-carnitine [mitochondria] + O-acetylcarnitine [cytosol] → L-carnitine [cytosol] + O-acetylcarnitine [mitochondria]
   Genes: SLC25A20 or SLC25A29

5. HMR 2603
   dodecanoylcarnitine [mitochondria] + L-carnitine [cytosol] → dodecanoylcarnitine [cytosol] + L-carnitine [mitochondria]
   Genes: SLC25A20 or SLC25A29 or SLC22A4

6. (reversible)
   dodecanoylcarnitine [cytosol] + L-carnitine [mitochondria] → dodecanoylcarnitine [mitochondria] + L-carnitine [cytosol]
   Genes: SLC25A20 or SLC25A29 or SLC22A4

7. (arm)
   CoA + dodecanoylcarnitine → pmet_HMR_2604  (mitochondria)
   Genes: CRAT or CPT2

8. (No1)
   7.215e-06 prot_P43155 [extracellular] + pmet_HMR_2604 [mitochondria] → lauroyl-CoA [mitochondria] + L-carnitine [mitochondria]
   Genes: CRAT

9. (reversible) (arm)
   lauroyl-CoA + L-carnitine → pmet_HMR_2604_REV  (mitochondria)
   Genes: CRAT or CPT2

10. (reversible) (No1)
   7.215e-06 prot_P43155 [extracellular] + pmet_HMR_2604_REV [mitochondria] → CoA [mitochondria] + dodecanoylcarnitine [mitochondria]
   Genes: CRAT

11. (reversible) (No2)
   0.0057438 prot_P23786 [extracellular] + pmet_HMR_2604_REV [mitochondria] → CoA [mitochondria] + dodecanoylcarnitine [mitochondria]
   Genes: CPT2

12. HMR_2600
   L-carnitine [mitochondria] + malonyl-carnitin [cytosol] → L-carnitine [cytosol] + malonyl-carnitin [mitochondria]
   Genes: SLC25A20 or SLC25A29 or SLC22A4

13. HMR_2606
   L-carnitine [cytosol] + tridecanoylcarnitine [mitochondria] → L-carnitine [mitochondria] + tridecanoylcarnitine [cytosol]
   Genes: SLC25A20 or SLC25A29 or SLC22A4

14. HMR 2667
   (9E)-octadecenoylcarnitine [cytosol] + L-carnitine [mitochondria] → (9E)-octadecenoylcarnitine [mitochondria] + L-carnitine [cytosol]
   Genes: SLC25A20 or SLC25A29 or SLC22A4

15. (reversible)
   (9E)-octadecenoylcarnitine [mitochondria] + L-carnitine [cytosol] → (9E)-octadecenoylcarnitine [cytosol] + L-carnitine [mitochondria]
   Genes: SLC25A20 or SLC25A29 or SLC22A4

16. HMR 2673
   (6Z,9Z)-octadecadienoylcarnitine [cytosol] + L-carnitine [mitochondria] → (6Z,9Z)-octadecadienoylcarnitine [mitochondria] + L-carnitine [cytosol]
   Genes: SLC25A20 or SLC25A29 or SLC22A4

17. (reversible)
   (6Z,9Z)-octadecadienoylcarnitine [mitochondria] + L-carnitine [cytosol] → (6Z,9Z)-octadecadienoylcarnitine [cytosol] + L-carnitine [mitochondria]
   Genes: SLC25A20 or SLC25A29 or SLC22A4

18. HMR 2691
   (8Z,11Z)-eicosadienoylcarnitine [cytosol] + L-carnitine [mitochondria] → (8Z,11Z)-eicosadienoylcarnitine [mitochondria] + L-carnitine [cytosol]
   Genes: SLC25A20 or SLC25A29 or SLC22A4

19. (reversible)
   (8Z,11Z)-eicosadienoylcarnitine [mitochondria] + L-carnitine [cytosol] → (8Z,11Z)-eicosadienoylcarnitine [cytosol] + L-carnitine [mitochondria]
   Genes: SLC25A20 or SLC25A29 or SLC22A4

20. HMR 2695
   (5Z,8Z,11Z)-eicosatrienoylcarnitine [cytosol] + L-carnitine [mitochondria] → (5Z,8Z,11Z)-eicosatrienoylcarnitine [mitochondria] + L-carnitine [cytosol]
   Genes: SLC25A20 or SLC25A29 or SLC22A4

21. (reversible)
   (5Z,8Z,11Z)-eicosatrienoylcarnitine [mitochondria] + L-carnitine [cytosol] → (5Z,8Z,11Z)-eicosatrienoylcarnitine [cytosol] + L-carnitine [mitochondria]
   Genes: SLC25A20 or SLC25A29 or SLC22A4

22. HMR 2715
   (6Z,9Z,12Z,15Z)-octadecatetraenoylcarnitine [cytosol] + L-carnitine [mitochondria] → (6Z,9Z,12Z,15Z)-octadecatetraenoylcarnitine [mitochondria] + L-carnitine [cytosol]
   Genes: SLC25A20 or SLC25A29 or SLC22A4

23. (reversible)
   (6Z,9Z,12Z,15Z)-octadecatetraenoylcarnitine [mitochondria] + L-carnitine [cytosol] → (6Z,9Z,12Z,15Z)-octadecatetraenoylcarnitine [cytosol] + L-carnitine [mitochondria]
   Genes: SLC25A20 or SLC25A29 or SLC22A4

24. HMR 2718
   (8Z,11Z,14Z,17Z)-eicosatetraenoylcarnitine [cytosol] + L-carnitine [mitochondria] → (8Z,11Z,14Z,17Z)-eicosatetraenoylcarnitine [mitochondria] + L-carnitine [cytosol]
   Genes: SLC25A20 or SLC25A29 or SLC22A4

25. (reversible)
   (8Z,11Z,14Z,17Z)-eicosatetraenoylcarnitine [mitochondria] + L-carnitine [cytosol] → (8Z,11Z,14Z,17Z)-eicosatetraenoylcarnitine [cytosol] + L-carnitine [mitochondria]
   Genes: SLC25A20 or SLC25A29 or SLC22A4

26. HMR 2722
   (5Z,8Z,11Z,14Z,17Z)-eicosapentaenoylcarnitine [cytosol] + L-carnitine [mitochondria] → (5Z,8Z,11Z,14Z,17Z)-eicosapentaenoylcarnitine [mitochondria] + L-carnitine [cytosol]
   Genes: SLC25A20 or SLC25A29 or SLC22A4

27. (reversible)
   (5Z,8Z,11Z,14Z,17Z)-eicosapentaenoylcarnitine [mitochondria] + L-carnitine [cytosol] → (5Z,8Z,11Z,14Z,17Z)-eicosapentaenoylcarnitine [cytosol] + L-carnitine [mitochondria]
   Genes: SLC25A20 or SLC25A29 or SLC22A4

28. HMR 2727
   (7Z,10Z,13Z,16Z,19Z)-docosapentaenoylcarnitine [cytosol] + L-carnitine [mitochondria] → (7Z,10Z,13Z,16Z,19Z)-docosapentaenoylcarnitine [mitochondria] + L-carnitine [cytosol]
   Genes: SLC25A20 or SLC25A29 or SLC22A4

29. (reversible)
   (7Z,10Z,13Z,16Z,19Z)-docosapentaenoylcarnitine [mitochondria] + L-carnitine [cytosol] → (7Z,10Z,13Z,16Z,19Z)-docosapentaenoylcarnitine [cytosol] + L-carnitine [mitochondria]
   Genes: SLC25A20 or SLC25A29 or SLC22A4

30. HMR 2734
   (11Z,14Z,17Z)-eicosatrienoylcarnitine [cytosol] + L-carnitine [mitochondria] → (11Z,14Z,17Z)-eicosatrienoylcarnitine [mitochondria] + L-carnitine [cytosol]
   Genes: SLC25A20 or SLC25A29 or SLC22A4

31. (reversible)
   (11Z,14Z,17Z)-eicosatrienoylcarnitine [mitochondria] + L-carnitine [cytosol] → (11Z,14Z,17Z)-eicosatrienoylcarnitine [cytosol] + L-carnitine [mitochondria]
   Genes: SLC25A20 or SLC25A29 or SLC22A4

32. HMR 2737
   13,16,19-docosatrienoylcarnitine [cytosol] + L-carnitine [mitochondria] → 13,16,19-docosatrienoylcarnitine [mitochondria] + L-carnitine [cytosol]
   Genes: SLC25A20 or SLC25A29 or SLC22A4

33. (reversible)
   13,16,19-docosatrienoylcarnitine [mitochondria] + L-carnitine [cytosol] → 13,16,19-docosatrienoylcarnitine [cytosol] + L-carnitine [mitochondria]
   Genes: SLC25A20 or SLC25A29 or SLC22A4

34. HMR 2740
   10,13,16,19-docosatetraenoylcarnitine [cytosol] + L-carnitine [mitochondria] → 10,13,16,19-docosatetraenoylcarnitine [mitochondria] + L-carnitine [cytosol]
   Genes: SLC25A20 or SLC25A29 or SLC22A4

35. (reversible)
   10,13,16,19-docosatetraenoylcarnitine [mitochondria] + L-carnitine [cytosol] → 10,13,16,19-docosatetraenoylcarnitine [cytosol] + L-carnitine [mitochondria]
   Genes: SLC25A20 or SLC25A29 or SLC22A4

36. HMR 2764
   (4Z,7Z,10Z,13Z,16Z)-docosapentaenoylcarnitine [cytosol] + L-carnitine [mitochondria] → (4Z,7Z,10Z,13Z,16Z)-docosapentaenoylcarnitine [mitochondria] + L-carnitine [cytosol]
   Genes: SLC25A20 or SLC25A29 or SLC22A4

37. (reversible)
   (4Z,7Z,10Z,13Z,16Z)-docosapentaenoylcarnitine [mitochondria] + L-carnitine [cytosol] → (4Z,7Z,10Z,13Z,16Z)-docosapentaenoylcarnitine [cytosol] + L-carnitine [mitochondria]
   Genes: SLC25A20 or SLC25A29 or SLC22A4

38. HMR 2772
   (13Z,16Z)-docosadienoylcarnitine [cytosol] + L-carnitine [mitochondria] → (13Z,16Z)-docosadienoylcarnitine [mitochondria] + L-carnitine [cytosol]
   Genes: SLC25A20 or SLC25A29 or SLC22A4

39. (reversible)
   (13Z,16Z)-docosadienoylcarnitine [mitochondria] + L-carnitine [cytosol] → (13Z,16Z)-docosadienoylcarnitine [cytosol] + L-carnitine [mitochondria]
   Genes: SLC25A20 or SLC25A29 or SLC22A4

40. HMR 2775
   10,13,16-docosatrienoylcarnitine [cytosol] + L-carnitine [mitochondria] → 10,13,16-docosatrienoylcarnitine [mitochondria] + L-carnitine [cytosol]
   Genes: SLC25A20 or SLC25A29 or SLC22A4

41. (reversible)
   10,13,16-docosatrienoylcarnitine [mitochondria] + L-carnitine [cytosol] → 10,13,16-docosatrienoylcarnitine [cytosol] + L-carnitine [mitochondria]
   Genes: SLC25A20 or SLC25A29 or SLC22A4

42. HMR_3519
   4(R),8-dimethyl-nonanoyl-CoA + L-carnitine → 4,8-dimethylnonanoylcarnitine + CoA  (mitochondria)

43. (reversible)
   4,8-dimethylnonanoylcarnitine + CoA → 4(R),8-dimethyl-nonanoyl-CoA + L-carnitine  (mitochondria)

44. (reversible)
   L-carnitine [mitochondria] + O-butanoylcarnitine [cytosol] → L-carnitine [cytosol] + O-butanoylcarnitine [mitochondria]
   Genes: SLC25A20

45. HMR 2609
   L-carnitine [cytosol] + tetradecanoylcarnitine [mitochondria] → L-carnitine [mitochondria] + tetradecanoylcarnitine [cytosol]
   Genes: SLC25A20 or SLC25A29 or SLC22A4

46. (reversible)
   L-carnitine [mitochondria] + O-propanoylcarnitine [cytosol] → L-carnitine [cytosol] + O-propanoylcarnitine [mitochondria]
   Genes: SLC25A20 or SLC25A29

47. HMR_2612
   L-carnitine [cytosol] + tetradecenoylcarnitine(5) [mitochondria] → L-carnitine [mitochondria] + tetradecenoylcarnitine(5) [cytosol]
   Genes: SLC25A20 or SLC25A29 or SLC22A4

48. (reversible)
   L-carnitine [mitochondria] + tridecanoylcarnitine [cytosol] → L-carnitine [cytosol] + tridecanoylcarnitine [mitochondria]
   Genes: SLC25A20 or SLC25A29 or SLC22A4

49. HMR_2616
   L-carnitine [cytosol] + tetradecenoylcarnitine(7) [mitochondria] → L-carnitine [mitochondria] + tetradecenoylcarnitine(7) [cytosol]
   Genes: SLC25A20 or SLC25A29 or SLC22A4

50. (reversible)
   L-carnitine [mitochondria] + tetradecanoylcarnitine [cytosol] → L-carnitine [cytosol] + tetradecanoylcarnitine [mitochondria]
   Genes: SLC25A20 or SLC25A29 or SLC22A4

51. HMR 2621
   L-carnitine [cytosol] + tetradecenoylcarnitine(9) [mitochondria] → L-carnitine [mitochondria] + tetradecenoylcarnitine(9) [cytosol]
   Genes: SLC25A20 or SLC25A29 or SLC22A4

52. (reversible)
   L-carnitine [mitochondria] + tetradecenoylcarnitine(5) [cytosol] → L-carnitine [cytosol] + tetradecenoylcarnitine(5) [mitochondria]
   Genes: SLC25A20 or SLC25A29 or SLC22A4

53. HMR 2624
   L-carnitine [cytosol] + pentadecanoylcarnitine [mitochondria] → L-carnitine [mitochondria] + pentadecanoylcarnitine [cytosol]
   Genes: SLC25A20 or SLC25A29 or SLC22A4

54. (reversible)
   L-carnitine [mitochondria] + tetradecenoylcarnitine(7) [cytosol] → L-carnitine [cytosol] + tetradecenoylcarnitine(7) [mitochondria]
   Genes: SLC25A20 or SLC25A29 or SLC22A4

55. HMR_2629
   L-carnitine [cytosol] + L-palmitoylcarnitine [mitochondria] → L-carnitine [mitochondria] + L-palmitoylcarnitine [cytosol]
   Genes: SLC25A20 or SLC25A29 or SLC22A4

56. (reversible)
   L-carnitine [mitochondria] + tetradecenoylcarnitine(9) [cytosol] → L-carnitine [cytosol] + tetradecenoylcarnitine(9) [mitochondria]
   Genes: SLC25A20 or SLC25A29 or SLC22A4

57. HMR 2634
   hexadecenoylcarnitine(9) [mitochondria] + L-carnitine [cytosol] → hexadecenoylcarnitine(9) [cytosol] + L-carnitine [mitochondria]
   Genes: SLC25A20 or SLC25A29 or SLC22A4

58. (reversible)
   hexadecenoylcarnitine(9) [cytosol] + L-carnitine [mitochondria] → hexadecenoylcarnitine(9) [mitochondria] + L-carnitine [cytosol]
   Genes: SLC25A20 or SLC25A29 or SLC22A4

59. (reversible) (arm)
   CoA + hexadecenoylcarnitine(9) → pmet_HMR_2635_REV  (mitochondria)
   Genes: CRAT or CPT2

60. (reversible) (No1)
   7.215e-06 prot_P43155 [extracellular] + pmet_HMR_2635_REV [mitochondria] → 7-hexadecenoyl-CoA [mitochondria] + L-carnitine [mitochondria]
   Genes: CRAT

61. (arm)
   7-hexadecenoyl-CoA + L-carnitine → pmet_HMR_2635  (mitochondria)
   Genes: CRAT or CPT2

62. (No1)
   7.215e-06 prot_P43155 [extracellular] + pmet_HMR_2635 [mitochondria] → CoA [mitochondria] + hexadecenoylcarnitine(9) [mitochondria]
   Genes: CRAT

63. (No2)
   0.0057438 prot_P23786 [extracellular] + pmet_HMR_2635 [mitochondria] → CoA [mitochondria] + hexadecenoylcarnitine(9) [mitochondria]
   Genes: CPT2

64. (reversible)
   L-carnitine [mitochondria] + pentadecanoylcarnitine [cytosol] → L-carnitine [cytosol] + pentadecanoylcarnitine [mitochondria]
   Genes: SLC25A20 or SLC25A29 or SLC22A4

65. HMR_2638
   L-carnitine [cytosol] + palmitoleoyl-carnitine [mitochondria] → L-carnitine [mitochondria] + palmitoleoyl-carnitine [cytosol]
   Genes: SLC25A20 or SLC25A29 or SLC22A4

66. (reversible)
   L-carnitine [mitochondria] + L-palmitoylcarnitine [cytosol] → L-carnitine [cytosol] + L-palmitoylcarnitine [mitochondria]
   Genes: SLC25A20 or SLC25A29 or SLC22A4

67. HMR 2644
   heptadecanoylcarnitine [mitochondria] + L-carnitine [cytosol] → heptadecanoylcarnitine [cytosol] + L-carnitine [mitochondria]
   Genes: SLC25A20 or SLC25A29 or SLC22A4

68. (reversible)
   heptadecanoylcarnitine [cytosol] + L-carnitine [mitochondria] → heptadecanoylcarnitine [mitochondria] + L-carnitine [cytosol]
   Genes: SLC25A20 or SLC25A29 or SLC22A4

69. (arm)
   CoA + heptadecanoylcarnitine → pmet_HMR_2646  (mitochondria)
   Genes: CRAT or CPT2

70. (No1)
   7.215e-06 prot_P43155 [extracellular] + pmet_HMR_2646 [mitochondria] → heptadecanoyl-CoA [mitochondria] + L-carnitine [mitochondria]
   Genes: CRAT

71. (reversible) (arm)
   heptadecanoyl-CoA + L-carnitine → pmet_HMR_2646_REV  (mitochondria)
   Genes: CRAT or CPT2

72. (reversible) (No1)
   7.215e-06 prot_P43155 [extracellular] + pmet_HMR_2646_REV [mitochondria] → CoA [mitochondria] + heptadecanoylcarnitine [mitochondria]
   Genes: CRAT

73. (reversible) (No2)
   0.0057438 prot_P23786 [extracellular] + pmet_HMR_2646_REV [mitochondria] → CoA [mitochondria] + heptadecanoylcarnitine [mitochondria]
   Genes: CPT2

74. (reversible)
   L-carnitine [mitochondria] + palmitoleoyl-carnitine [cytosol] → L-carnitine [cytosol] + palmitoleoyl-carnitine [mitochondria]
   Genes: SLC25A20 or SLC25A29 or SLC22A4

75. HMR 2649
   heptadecenoylcarnitine(7) [mitochondria] + L-carnitine [cytosol] → heptadecenoylcarnitine(7) [cytosol] + L-carnitine [mitochondria]
   Genes: SLC25A20 or SLC25A29 or SLC22A4

76. (reversible)
   heptadecenoylcarnitine(7) [cytosol] + L-carnitine [mitochondria] → heptadecenoylcarnitine(7) [mitochondria] + L-carnitine [cytosol]
   Genes: SLC25A20 or SLC25A29 or SLC22A4

77. (reversible) (arm)
   CoA + heptadecenoylcarnitine(7) → pmet_HMR_2650_REV  (mitochondria)
   Genes: CRAT or CPT2

78. (reversible) (No1)
   7.215e-06 prot_P43155 [extracellular] + pmet_HMR_2650_REV [mitochondria] → (10Z)-heptadecenoyl-CoA [mitochondria] + L-carnitine [mitochondria]
   Genes: CRAT

79. (arm)
   (10Z)-heptadecenoyl-CoA + L-carnitine → pmet_HMR_2650  (mitochondria)
   Genes: CRAT or CPT2

80. (No1)
   7.215e-06 prot_P43155 [extracellular] + pmet_HMR_2650 [mitochondria] → CoA [mitochondria] + heptadecenoylcarnitine(7) [mitochondria]
   Genes: CRAT

81. (No2)
   0.0057438 prot_P23786 [extracellular] + pmet_HMR_2650 [mitochondria] → CoA [mitochondria] + heptadecenoylcarnitine(7) [mitochondria]
   Genes: CPT2

82. (reversible)
   heptadecenoylcarnitine(8) [cytosol] + L-carnitine [mitochondria] → heptadecenoylcarnitine(8) [mitochondria] + L-carnitine [cytosol]
   Genes: SLC25A20 or SLC25A29 or SLC22A4

83. HMR 2652
   heptadecenoylcarnitine(8) [mitochondria] + L-carnitine [cytosol] → heptadecenoylcarnitine(8) [cytosol] + L-carnitine [mitochondria]
   Genes: SLC25A20 or SLC25A29 or SLC22A4

84. (reversible)
   L-carnitine [mitochondria] + stearoylcarnitine [cytosol] → L-carnitine [cytosol] + stearoylcarnitine [mitochondria]
   Genes: SLC25A20 or SLC25A29 or SLC22A4

85. HMR_2655
   L-carnitine [cytosol] + stearoylcarnitine [mitochondria] → L-carnitine [mitochondria] + stearoylcarnitine [cytosol]
   Genes: SLC25A20 or SLC25A29 or SLC22A4

86. (reversible)
   L-carnitine [mitochondria] + octadecenoylcarnitine(5) [cytosol] → L-carnitine [cytosol] + octadecenoylcarnitine(5) [mitochondria]
   Genes: SLC25A20 or SLC25A29 or SLC22A4

87. HMR_2658
   L-carnitine [cytosol] + octadecenoylcarnitine(5) [mitochondria] → L-carnitine [mitochondria] + octadecenoylcarnitine(5) [cytosol]
   Genes: SLC25A20 or SLC25A29 or SLC22A4

88. (reversible)
   L-carnitine [mitochondria] + octadecenoylcarnitine(7) [cytosol] → L-carnitine [cytosol] + octadecenoylcarnitine(7) [mitochondria]
   Genes: SLC25A20 or SLC25A29 or SLC22A4

89. HMR 2661
   L-carnitine [cytosol] + octadecenoylcarnitine(7) [mitochondria] → L-carnitine [mitochondria] + octadecenoylcarnitine(7) [cytosol]
   Genes: SLC25A20 or SLC25A29 or SLC22A4

90. (reversible)
   L-carnitine [mitochondria] + L-oleoylcarnitine [cytosol] → L-carnitine [cytosol] + L-oleoylcarnitine [mitochondria]
   Genes: SLC25A20 or SLC25A29 or SLC22A4

91. HMR_2664
   L-carnitine [cytosol] + L-oleoylcarnitine [mitochondria] → L-carnitine [mitochondria] + L-oleoylcarnitine [cytosol]
   Genes: SLC25A20 or SLC25A29 or SLC22A4

92. (reversible)
   L-carnitine [mitochondria] + octadecenoylcarnitine(11) [cytosol] → L-carnitine [cytosol] + octadecenoylcarnitine(11) [mitochondria]
   Genes: SLC25A20 or SLC25A29 or SLC22A4

93. HMR 2670
   L-carnitine [cytosol] + octadecenoylcarnitine(11) [mitochondria] → L-carnitine [mitochondria] + octadecenoylcarnitine(11) [cytosol]
   Genes: SLC25A20 or SLC25A29 or SLC22A4

94. (reversible)
   L-carnitine [mitochondria] + nonadecanoylcarnitine [cytosol] → L-carnitine [cytosol] + nonadecanoylcarnitine [mitochondria]
   Genes: SLC25A20 or SLC25A29 or SLC22A4

95. HMR 2676
   L-carnitine [cytosol] + nonadecanoylcarnitine [mitochondria] → L-carnitine [mitochondria] + nonadecanoylcarnitine [cytosol]
   Genes: SLC25A20 or SLC25A29 or SLC22A4

96. (reversible)
   eicosanoylcarnitine [cytosol] + L-carnitine [mitochondria] → eicosanoylcarnitine [mitochondria] + L-carnitine [cytosol]
   Genes: SLC25A20 or SLC25A29 or SLC22A4

97. HMR 2679
   eicosanoylcarnitine [mitochondria] + L-carnitine [cytosol] → eicosanoylcarnitine [cytosol] + L-carnitine [mitochondria]
   Genes: SLC25A20 or SLC25A29 or SLC22A4

98. (reversible)
   eicosenoylcarnitine(7) [cytosol] + L-carnitine [mitochondria] → eicosenoylcarnitine(7) [mitochondria] + L-carnitine [cytosol]
   Genes: SLC25A20 or SLC25A29 or SLC22A4

99. HMR 2682
   eicosenoylcarnitine(7) [mitochondria] + L-carnitine [cytosol] → eicosenoylcarnitine(7) [cytosol] + L-carnitine [mitochondria]
   Genes: SLC25A20 or SLC25A29 or SLC22A4

100. (reversible)
   eicosenoylcarnitine(9) [cytosol] + L-carnitine [mitochondria] → eicosenoylcarnitine(9) [mitochondria] + L-carnitine [cytosol]
   Genes: SLC25A20 or SLC25A29 or SLC22A4

101. HMR 2685
   eicosenoylcarnitine(9) [mitochondria] + L-carnitine [cytosol] → eicosenoylcarnitine(9) [cytosol] + L-carnitine [mitochondria]
   Genes: SLC25A20 or SLC25A29 or SLC22A4

102. (reversible)
   eicosenoylcarnitine(11) [cytosol] + L-carnitine [mitochondria] → eicosenoylcarnitine(11) [mitochondria] + L-carnitine [cytosol]
   Genes: SLC25A20 or SLC25A29 or SLC22A4

103. HMR 2688
   eicosenoylcarnitine(11) [mitochondria] + L-carnitine [cytosol] → eicosenoylcarnitine(11) [cytosol] + L-carnitine [mitochondria]
   Genes: SLC25A20 or SLC25A29 or SLC22A4

104. (reversible)
   heneicosanoylcarnitine [cytosol] + L-carnitine [mitochondria] → heneicosanoylcarnitine [mitochondria] + L-carnitine [cytosol]
   Genes: SLC25A20 or SLC25A29 or SLC22A4

105. HMR 2700
   heneicosanoylcarnitine [mitochondria] + L-carnitine [cytosol] → heneicosanoylcarnitine [cytosol] + L-carnitine [mitochondria]
   Genes: SLC25A20 or SLC25A29 or SLC22A4

106. (reversible)
   docosanoylcarnitine [cytosol] + L-carnitine [mitochondria] → docosanoylcarnitine [mitochondria] + L-carnitine [cytosol]
   Genes: SLC25A20 or SLC25A29 or SLC22A4

107. HMR 2703
   docosanoylcarnitine [mitochondria] + L-carnitine [cytosol] → docosanoylcarnitine [cytosol] + L-carnitine [mitochondria]
   Genes: SLC25A20 or SLC25A29 or SLC22A4

108. (reversible)
   docosenoylcarnitine [cytosol] + L-carnitine [mitochondria] → docosenoylcarnitine [mitochondria] + L-carnitine [cytosol]
   Genes: SLC25A20 or SLC25A29 or SLC22A4

109. HMR 2706
   docosenoylcarnitine [mitochondria] + L-carnitine [cytosol] → docosenoylcarnitine [cytosol] + L-carnitine [mitochondria]
   Genes: SLC25A20 or SLC25A29 or SLC22A4

110. (reversible)
   docosenoylcarnitine(11) [cytosol] + L-carnitine [mitochondria] → docosenoylcarnitine(11) [mitochondria] + L-carnitine [cytosol]
   Genes: SLC25A20 or SLC25A29 or SLC22A4

111. HMR 2709
   docosenoylcarnitine(11) [mitochondria] + L-carnitine [cytosol] → docosenoylcarnitine(11) [cytosol] + L-carnitine [mitochondria]
   Genes: SLC25A20 or SLC25A29 or SLC22A4

112. (reversible)
   L-carnitine [mitochondria] + octadecatrienoylcarnitine [cytosol] → L-carnitine [cytosol] + octadecatrienoylcarnitine [mitochondria]
   Genes: SLC25A20 or SLC25A29 or SLC22A4

113. HMR 2712
   L-carnitine [cytosol] + octadecatrienoylcarnitine [mitochondria] → L-carnitine [mitochondria] + octadecatrienoylcarnitine [cytosol]
   Genes: SLC25A20 or SLC25A29 or SLC22A4

114. (reversible)
   docosahexaenoylcarnitine [cytosol] + L-carnitine [mitochondria] → docosahexaenoylcarnitine [mitochondria] + L-carnitine [cytosol]
   Genes: SLC25A20 or SLC25A29 or SLC22A4

115. HMR 2731
   docosahexaenoylcarnitine [mitochondria] + L-carnitine [cytosol] → docosahexaenoylcarnitine [cytosol] + L-carnitine [mitochondria]
   Genes: SLC25A20 or SLC25A29 or SLC22A4

116. (reversible)
   L-carnitine [mitochondria] + linoleic-carnitine [cytosol] → L-carnitine [cytosol] + linoleic-carnitine [mitochondria]
   Genes: SLC25A20 or SLC25A29 or SLC22A4

117. HMR_2744
   L-carnitine [cytosol] + linoleic-carnitine [mitochondria] → L-carnitine [mitochondria] + linoleic-carnitine [cytosol]
   Genes: SLC25A20 or SLC25A29 or SLC22A4

118. (reversible)
   gamma-linolenoylcarnitine [cytosol] + L-carnitine [mitochondria] → gamma-linolenoylcarnitine [mitochondria] + L-carnitine [cytosol]
   Genes: SLC25A20 or SLC25A29 or SLC22A4

119. HMR_2748
   gamma-linolenoylcarnitine [mitochondria] + L-carnitine [cytosol] → gamma-linolenoylcarnitine [cytosol] + L-carnitine [mitochondria]
   Genes: SLC25A20 or SLC25A29 or SLC22A4

120. (reversible)
   eicosatrienoylcarnitine [cytosol] + L-carnitine [mitochondria] → eicosatrienoylcarnitine [mitochondria] + L-carnitine [cytosol]
   Genes: SLC25A20 or SLC25A29 or SLC22A4

121. HMR 2753
   eicosatrienoylcarnitine [mitochondria] + L-carnitine [cytosol] → eicosatrienoylcarnitine [cytosol] + L-carnitine [mitochondria]
   Genes: SLC25A20 or SLC25A29 or SLC22A4

122. (reversible)
   arachidonyl-carnitine [cytosol] + L-carnitine [mitochondria] → arachidonyl-carnitine [mitochondria] + L-carnitine [cytosol]
   Genes: SLC25A20 or SLC25A29 or SLC22A4

123. HMR 2757
   arachidonyl-carnitine [mitochondria] + L-carnitine [cytosol] → arachidonyl-carnitine [cytosol] + L-carnitine [mitochondria]
   Genes: SLC25A20 or SLC25A29 or SLC22A4

124. (reversible)
   L-carnitine [mitochondria] + ocosatetraenoylcarnitine [cytosol] → L-carnitine [cytosol] + ocosatetraenoylcarnitine [mitochondria]
   Genes: SLC25A20 or SLC25A29 or SLC22A4

125. HMR 2760
   L-carnitine [cytosol] + ocosatetraenoylcarnitine [mitochondria] → L-carnitine [mitochondria] + ocosatetraenoylcarnitine [cytosol]
   Genes: SLC25A20 or SLC25A29 or SLC22A4

126. (reversible)
   eicosadienoylcarnitine [cytosol] + L-carnitine [mitochondria] → eicosadienoylcarnitine [mitochondria] + L-carnitine [cytosol]
   Genes: SLC25A20 or SLC25A29 or SLC22A4

127. HMR 2769
   eicosadienoylcarnitine [mitochondria] + L-carnitine [cytosol] → eicosadienoylcarnitine [cytosol] + L-carnitine [mitochondria]
   Genes: SLC25A20 or SLC25A29 or SLC22A4

128. (arm)
   (9E)-tetradecenoyl-CoA + L-carnitine → pmet_HMR_2613  (mitochondria)
   Genes: CRAT or CPT2

129. (No1)
   7.215e-06 prot_P43155 [extracellular] + pmet_HMR_2613 [mitochondria] → CoA [mitochondria] + tetradecenoylcarnitine(5) [mitochondria]
   Genes: CRAT

130. (reversible) (arm)
   CoA + tetradecenoylcarnitine(5) → pmet_HMR_2613_REV  (mitochondria)
   Genes: CRAT or CPT2

131. (reversible) (No1)
   7.215e-06 prot_P43155 [extracellular] + pmet_HMR_2613_REV [mitochondria] → (9E)-tetradecenoyl-CoA [mitochondria] + L-carnitine [mitochondria]
   Genes: CRAT

132. (arm)
   (7Z)-tetradecenoyl-CoA + L-carnitine → pmet_HMR_2618  (mitochondria)
   Genes: CRAT or CPT2

133. (No1)
   7.215e-06 prot_P43155 [extracellular] + pmet_HMR_2618 [mitochondria] → CoA [mitochondria] + tetradecenoylcarnitine(7) [mitochondria]
   Genes: CRAT

134. (reversible) (arm)
   CoA + tetradecenoylcarnitine(7) → pmet_HMR_2618_REV  (mitochondria)
   Genes: CRAT or CPT2

135. (reversible) (No1)
   7.215e-06 prot_P43155 [extracellular] + pmet_HMR_2618_REV [mitochondria] → (7Z)-tetradecenoyl-CoA [mitochondria] + L-carnitine [mitochondria]
   Genes: CRAT

136. (arm)
   5-tetradecenoyl-CoA + L-carnitine → pmet_HMR_2622  (mitochondria)
   Genes: CRAT or CPT2

137. (No1)
   7.215e-06 prot_P43155 [extracellular] + pmet_HMR_2622 [mitochondria] → CoA [mitochondria] + tetradecenoylcarnitine(9) [mitochondria]
   Genes: CRAT

138. (reversible) (arm)
   CoA + tetradecenoylcarnitine(9) → pmet_HMR_2622_REV  (mitochondria)
   Genes: CRAT or CPT2

139. (reversible) (No1)
   7.215e-06 prot_P43155 [extracellular] + pmet_HMR_2622_REV [mitochondria] → 5-tetradecenoyl-CoA [mitochondria] + L-carnitine [mitochondria]
   Genes: CRAT

140. (arm)
   9-heptadecenoyl-CoA + L-carnitine → pmet_HMR_2653  (mitochondria)
   Genes: CRAT or CPT2

141. (No1)
   7.215e-06 prot_P43155 [extracellular] + pmet_HMR_2653 [mitochondria] → CoA [mitochondria] + heptadecenoylcarnitine(8) [mitochondria]
   Genes: CRAT

142. (reversible) (arm)
   CoA + heptadecenoylcarnitine(8) → pmet_HMR_2653_REV  (mitochondria)
   Genes: CRAT or CPT2

143. (reversible) (No1)
   7.215e-06 prot_P43155 [extracellular] + pmet_HMR_2653_REV [mitochondria] → 9-heptadecenoyl-CoA [mitochondria] + L-carnitine [mitochondria]
   Genes: CRAT

144. (arm)
   (13Z)-octadecenoyl-CoA + L-carnitine → pmet_HMR_2659  (mitochondria)
   Genes: CRAT or CPT2

145. (No1)
   7.215e-06 prot_P43155 [extracellular] + pmet_HMR_2659 [mitochondria] → CoA [mitochondria] + octadecenoylcarnitine(5) [mitochondria]
   Genes: CRAT

146. (reversible) (arm)
   CoA + octadecenoylcarnitine(5) → pmet_HMR_2659_REV  (mitochondria)
   Genes: CRAT or CPT2

147. (reversible) (No1)
   7.215e-06 prot_P43155 [extracellular] + pmet_HMR_2659_REV [mitochondria] → (13Z)-octadecenoyl-CoA [mitochondria] + L-carnitine [mitochondria]
   Genes: CRAT

148. (arm)
   (9E)-octadecenoyl-CoA + L-carnitine → pmet_HMR_2668  (mitochondria)
   Genes: CRAT or CPT2

149. (No1)
   7.215e-06 prot_P43155 [extracellular] + pmet_HMR_2668 [mitochondria] → (9E)-octadecenoylcarnitine [mitochondria] + CoA [mitochondria]
   Genes: CRAT

150. (reversible) (arm)
   (9E)-octadecenoylcarnitine + CoA → pmet_HMR_2668_REV  (mitochondria)
   Genes: CRAT or CPT2

151. (reversible) (No1)
   7.215e-06 prot_P43155 [extracellular] + pmet_HMR_2668_REV [mitochondria] → (9E)-octadecenoyl-CoA [mitochondria] + L-carnitine [mitochondria]
   Genes: CRAT

152. (arm)
   (7Z)-octadecenoyl-CoA + L-carnitine → pmet_HMR_2671  (mitochondria)
   Genes: CRAT or CPT2

153. (No1)
   7.215e-06 prot_P43155 [extracellular] + pmet_HMR_2671 [mitochondria] → CoA [mitochondria] + octadecenoylcarnitine(11) [mitochondria]
   Genes: CRAT

154. (reversible) (arm)
   CoA + octadecenoylcarnitine(11) → pmet_HMR_2671_REV  (mitochondria)
   Genes: CRAT or CPT2

155. (reversible) (No1)
   7.215e-06 prot_P43155 [extracellular] + pmet_HMR_2671_REV [mitochondria] → (7Z)-octadecenoyl-CoA [mitochondria] + L-carnitine [mitochondria]
   Genes: CRAT

156. (arm)
   (6Z,9Z)-octadecadienoyl-CoA + L-carnitine → pmet_HMR_2674  (mitochondria)
   Genes: CRAT or CPT2

157. (No1)
   7.215e-06 prot_P43155 [extracellular] + pmet_HMR_2674 [mitochondria] → (6Z,9Z)-octadecadienoylcarnitine [mitochondria] + CoA [mitochondria]
   Genes: CRAT

158. (reversible) (arm)
   (6Z,9Z)-octadecadienoylcarnitine + CoA → pmet_HMR_2674_REV  (mitochondria)
   Genes: CRAT or CPT2

159. (reversible) (No1)
   7.215e-06 prot_P43155 [extracellular] + pmet_HMR_2674_REV [mitochondria] → (6Z,9Z)-octadecadienoyl-CoA [mitochondria] + L-carnitine [mitochondria]
   Genes: CRAT

160. (arm)
   (13Z)-eicosenoyl-CoA + L-carnitine → pmet_HMR_2683  (mitochondria)
   Genes: CRAT or CPT2

161. (No1)
   7.215e-06 prot_P43155 [extracellular] + pmet_HMR_2683 [mitochondria] → CoA [mitochondria] + eicosenoylcarnitine(7) [mitochondria]
   Genes: CRAT

162. (reversible) (arm)
   CoA + eicosenoylcarnitine(7) → pmet_HMR_2683_REV  (mitochondria)
   Genes: CRAT or CPT2

163. (reversible) (No1)
   7.215e-06 prot_P43155 [extracellular] + pmet_HMR_2683_REV [mitochondria] → (13Z)-eicosenoyl-CoA [mitochondria] + L-carnitine [mitochondria]
   Genes: CRAT

164. (arm)
   (11Z)-eicosenoyl-CoA + L-carnitine → pmet_HMR_2686  (mitochondria)
   Genes: CRAT or CPT2

165. (No1)
   7.215e-06 prot_P43155 [extracellular] + pmet_HMR_2686 [mitochondria] → CoA [mitochondria] + eicosenoylcarnitine(9) [mitochondria]
   Genes: CRAT

166. (reversible) (arm)
   CoA + eicosenoylcarnitine(9) → pmet_HMR_2686_REV  (mitochondria)
   Genes: CRAT or CPT2

167. (reversible) (No1)
   7.215e-06 prot_P43155 [extracellular] + pmet_HMR_2686_REV [mitochondria] → (11Z)-eicosenoyl-CoA [mitochondria] + L-carnitine [mitochondria]
   Genes: CRAT

168. (arm)
   9-eicosenoyl-CoA + L-carnitine → pmet_HMR_2689  (mitochondria)
   Genes: CRAT or CPT2

169. (No1)
   7.215e-06 prot_P43155 [extracellular] + pmet_HMR_2689 [mitochondria] → CoA [mitochondria] + eicosenoylcarnitine(11) [mitochondria]
   Genes: CRAT

170. (reversible) (arm)
   CoA + eicosenoylcarnitine(11) → pmet_HMR_2689_REV  (mitochondria)
   Genes: CRAT or CPT2

171. (reversible) (No1)
   7.215e-06 prot_P43155 [extracellular] + pmet_HMR_2689_REV [mitochondria] → 9-eicosenoyl-CoA [mitochondria] + L-carnitine [mitochondria]
   Genes: CRAT

172. (arm)
   (8Z,11Z)-eicosadienoyl-CoA + L-carnitine → pmet_HMR_2692  (mitochondria)
   Genes: CRAT or CPT2

173. (No1)
   7.215e-06 prot_P43155 [extracellular] + pmet_HMR_2692 [mitochondria] → (8Z,11Z)-eicosadienoylcarnitine [mitochondria] + CoA [mitochondria]
   Genes: CRAT

174. (reversible) (arm)
   (8Z,11Z)-eicosadienoylcarnitine + CoA → pmet_HMR_2692_REV  (mitochondria)
   Genes: CRAT or CPT2

175. (reversible) (No1)
   7.215e-06 prot_P43155 [extracellular] + pmet_HMR_2692_REV [mitochondria] → (8Z,11Z)-eicosadienoyl-CoA [mitochondria] + L-carnitine [mitochondria]
   Genes: CRAT

176. (arm)
   (5Z,8Z,11Z)-eicosatrienoyl-CoA + L-carnitine → pmet_HMR_2697  (mitochondria)
   Genes: CRAT or CPT2

177. (No1)
   7.215e-06 prot_P43155 [extracellular] + pmet_HMR_2697 [mitochondria] → (5Z,8Z,11Z)-eicosatrienoylcarnitine [mitochondria] + CoA [mitochondria]
   Genes: CRAT

178. (reversible) (arm)
   (5Z,8Z,11Z)-eicosatrienoylcarnitine + CoA → pmet_HMR_2697_REV  (mitochondria)
   Genes: CRAT or CPT2

179. (reversible) (No1)
   7.215e-06 prot_P43155 [extracellular] + pmet_HMR_2697_REV [mitochondria] → (5Z,8Z,11Z)-eicosatrienoyl-CoA [mitochondria] + L-carnitine [mitochondria]
   Genes: CRAT

180. (arm)
   (13Z)-docosenoyl-CoA + L-carnitine → pmet_HMR_2707  (mitochondria)
   Genes: CRAT or CPT2

181. (No1)
   7.215e-06 prot_P43155 [extracellular] + pmet_HMR_2707 [mitochondria] → CoA [mitochondria] + docosenoylcarnitine [mitochondria]
   Genes: CRAT

182. (reversible) (arm)
   CoA + docosenoylcarnitine → pmet_HMR_2707_REV  (mitochondria)
   Genes: CRAT or CPT2

183. (reversible) (No1)
   7.215e-06 prot_P43155 [extracellular] + pmet_HMR_2707_REV [mitochondria] → (13Z)-docosenoyl-CoA [mitochondria] + L-carnitine [mitochondria]
   Genes: CRAT

184. (arm)
   (11Z)-docosenoyl-CoA + L-carnitine → pmet_HMR_2710  (mitochondria)
   Genes: CRAT or CPT2

185. (No1)
   7.215e-06 prot_P43155 [extracellular] + pmet_HMR_2710 [mitochondria] → CoA [mitochondria] + docosenoylcarnitine(11) [mitochondria]
   Genes: CRAT

186. (reversible) (arm)
   CoA + docosenoylcarnitine(11) → pmet_HMR_2710_REV  (mitochondria)
   Genes: CRAT or CPT2

187. (reversible) (No1)
   7.215e-06 prot_P43155 [extracellular] + pmet_HMR_2710_REV [mitochondria] → (11Z)-docosenoyl-CoA [mitochondria] + L-carnitine [mitochondria]
   Genes: CRAT

188. (arm)
   (6Z,9Z,12Z,15Z)-octadecatetraenoyl-CoA + L-carnitine → pmet_HMR_2716  (mitochondria)
   Genes: CRAT or CPT2

189. (No1)
   7.215e-06 prot_P43155 [extracellular] + pmet_HMR_2716 [mitochondria] → (6Z,9Z,12Z,15Z)-octadecatetraenoylcarnitine [mitochondria] + CoA [mitochondria]
   Genes: CRAT

190. (reversible) (arm)
   (6Z,9Z,12Z,15Z)-octadecatetraenoylcarnitine + CoA → pmet_HMR_2716_REV  (mitochondria)
   Genes: CRAT or CPT2

191. (reversible) (No1)
   7.215e-06 prot_P43155 [extracellular] + pmet_HMR_2716_REV [mitochondria] → (6Z,9Z,12Z,15Z)-octadecatetraenoyl-CoA [mitochondria] + L-carnitine [mitochondria]
   Genes: CRAT

192. (arm)
   (8Z,11Z,14Z,17Z)-eicosatetraenoyl-CoA + L-carnitine → pmet_HMR_2719  (mitochondria)
   Genes: CRAT or CPT2

193. (No1)
   7.215e-06 prot_P43155 [extracellular] + pmet_HMR_2719 [mitochondria] → (8Z,11Z,14Z,17Z)-eicosatetraenoylcarnitine [mitochondria] + CoA [mitochondria]
   Genes: CRAT

194. (reversible) (arm)
   (8Z,11Z,14Z,17Z)-eicosatetraenoylcarnitine + CoA → pmet_HMR_2719_REV  (mitochondria)
   Genes: CRAT or CPT2

195. (reversible) (No1)
   7.215e-06 prot_P43155 [extracellular] + pmet_HMR_2719_REV [mitochondria] → (8Z,11Z,14Z,17Z)-eicosatetraenoyl-CoA [mitochondria] + L-carnitine [mitochondria]
   Genes: CRAT

196. (arm)
   (5Z,8Z,11Z,14Z,17Z)-eicosapentaenoyl-CoA + L-carnitine → pmet_HMR_2724  (mitochondria)
   Genes: CRAT or CPT2

197. (No1)
   7.215e-06 prot_P43155 [extracellular] + pmet_HMR_2724 [mitochondria] → (5Z,8Z,11Z,14Z,17Z)-eicosapentaenoylcarnitine [mitochondria] + CoA [mitochondria]
   Genes: CRAT

198. (reversible) (arm)
   (5Z,8Z,11Z,14Z,17Z)-eicosapentaenoylcarnitine + CoA → pmet_HMR_2724_REV  (mitochondria)
   Genes: CRAT or CPT2

199. (reversible) (No1)
   7.215e-06 prot_P43155 [extracellular] + pmet_HMR_2724_REV [mitochondria] → (5Z,8Z,11Z,14Z,17Z)-eicosapentaenoyl-CoA [mitochondria] + L-carnitine [mitochondria]
   Genes: CRAT

200. (arm)
   (7Z,10Z,13Z,16Z,19Z)-docosapentaenoyl-CoA + L-carnitine → pmet_HMR_2729  (mitochondria)
   Genes: CRAT or CPT2

201. (No1)
   7.215e-06 prot_P43155 [extracellular] + pmet_HMR_2729 [mitochondria] → (7Z,10Z,13Z,16Z,19Z)-docosapentaenoylcarnitine [mitochondria] + CoA [mitochondria]
   Genes: CRAT

202. (reversible) (arm)
   (7Z,10Z,13Z,16Z,19Z)-docosapentaenoylcarnitine + CoA → pmet_HMR_2729_REV  (mitochondria)
   Genes: CRAT or CPT2

203. (reversible) (No1)
   7.215e-06 prot_P43155 [extracellular] + pmet_HMR_2729_REV [mitochondria] → (7Z,10Z,13Z,16Z,19Z)-docosapentaenoyl-CoA [mitochondria] + L-carnitine [mitochondria]
   Genes: CRAT

204. (arm)
   (4Z,7Z,10Z,13Z,16Z,19Z)-docosahexaenoyl-CoA + L-carnitine → pmet_HMR_2732  (mitochondria)
   Genes: CRAT or CPT2

205. (No1)
   7.215e-06 prot_P43155 [extracellular] + pmet_HMR_2732 [mitochondria] → CoA [mitochondria] + docosahexaenoylcarnitine [mitochondria]
   Genes: CRAT

Subsystem: Carnitine shuttle (mitochondrial)